AGORA2 Bacillus thuringiensis serovar berliner ATCC 10792: Pyruvate metabolism
Organism: Bacillus thuringiensis serovar berliner ATCC 10792
17 reactions and 26 genes.

1. aldehyde dehydrogenase (aminoacetaldehyde, nad[c]) (AACGLYDH), EC 1.2.1.3
   Aminoacetaldehyde + H2O + NAD+ ⇌ Glycine + 2 H+ + NADH  (cytosol)
   Genes: dhaS [BTHUR0008_RS16540] or BTHUR0008_RS06010

2. 2-Oxogluterate synthase (AKGS), EC 1.2.4.2, 1.8.1.4, 2.3.1.61
   CO2 + NADH + Succinyl-CoA → 2-Oxoglutarate + CoA + NAD+  (cytosol)
   Genes: (BTHUR0008_RS27355 or odhA [BTHUR0008_RS05895]) or odhB [BTHUR0008_RS05890]

3. alcohol dehydrogenase (glycerol) (ALCD19), EC 1.1.1.1
   D-Glyceraldehyde + H+ + NADH ⇌ Glycerol + NAD+  (cytosol)
   Genes: adhP [BTHUR0008_RS10405] or BTHUR0008_RS12195 or adhE [BTHUR0008_RS20870]

4. alcohol dehydrogenase (butanol) (ALCD4), EC 1.1.1.-
   butanol + NAD+ ⇌ Butanal + H+ + NADH  (cytosol)
   Genes: BTHUR0008_RS17545 and unknown gene

5. L-Lactate dehydrogenase, irreversible (L_LACD)
   2 Ferricytochrome c + L-lactate → 2 Ferrocytochrome C + 2 H+ + Pyruvate  (cytosol)
   Genes: BTHUR0008_RS23415 or BTHUR0008_RS24035 or BTHUR0008_RS08880

6. pyruvate formate lyase (PFL), EC 2.3.1.54
   CoA + Pyruvate → Acetyl-CoA + Formate  (cytosol)
   Genes: pflA [BTHUR0008_RS02240]

7. acetaldehyde dehydrogenase (acetylating) (ACALD), EC 1.2.1.10
   Acetaldehyde + CoA + NAD+ ⇌ Acetyl-CoA + H+ + NADH  (cytosol)
   Genes: adhE [BTHUR0008_RS20870]

8. Acetyl-CoA:carbon-dioxide ligase (ADP-forming) (ACCOACL), EC 6.4.1.2
   Acetyl-CoA + Carboxybiotin-carboxyl-carrier protein → Holocarboxylase (biotin covalent bound to Lys residue of apoC) + Malonyl-CoA  (cytosol)
   Genes: (accA [BTHUR0008_RS22035] or BTHUR0008_RS13950) and accD [BTHUR0008_RS22040]

9. phosphotransacetylase (PTAr), EC 2.3.1.8
   Acetyl-CoA + phosphate ⇌ Acetyl phosphate + CoA  (cytosol)
   Genes: pta [BTHUR0008_RS25900]

10. acetate kinase (ACKr), EC 2.7.2.1
   Acetate + ATP ⇌ Acetyl phosphate + ADP  (cytosol)
   Genes: ackA [BTHUR0008_RS22220]

11. pyruvate oxidase (POX), EC 1.2.2.2
   H2O + Pyruvate + Ubiquinone-8 → Acetate + CO2 + Ubiquinol-8  (cytosol)
   Genes: BTHUR0008_RS11040

12. pyruvate decarboxylase (PYRDC), EC 4.1.1.1
   H+ + Pyruvate → Acetaldehyde + CO2  (cytosol)
   Genes: BTHUR0008_RS28830

13. L-Lactate dehydrogenase (ubiquinone) (L_LACD2), EC 1.1.2.3
   L-lactate + Ubiquinone-8 → Pyruvate + Ubiquinol-8  (cytosol)
   Genes: BTHUR0008_RS23415 or BTHUR0008_RS24035 or BTHUR0008_RS08880

14. L-Lactate dehydrogenase (menaquinone) (L_LACD3), EC 1.1.2.3
   L-lactate + Menaquinone 8 → Menaquinol 8 + Pyruvate  (cytosol)
   Genes: BTHUR0008_RS23415 or BTHUR0008_RS24035 or BTHUR0008_RS08880

15. Malic Enzyme (NADP) (ME2), EC 1.1.1.40
   L-malate + NADP+ → CO2 + NADPH + Pyruvate  (cytosol)
   Genes: BTHUR0008_RS02665 or ystJ [BTHUR0008_RS22050]

16. Methylglyoxal Synthase (MGSA), EC 4.2.3.3
   Dihydroxyacetone phosphate → methylglyoxal + phosphate  (cytosol)
   Genes: mgsA [BTHUR0008_RS07225]

17. Lactoylglutathione Lyase (LGTHL), EC 4.4.1.5
   Reduced glutathione + methylglyoxal → (R)-S-lactoylglutathionate(1-)  (cytosol)
   Genes: BTHUR0008_RS14805 or BTHUR0008_RS03955 or BTHUR0008_RS24555

Genes: dhaS, BTHUR0008_RS06010, adhE, accA, BTHUR0008_RS13950, accD, ackA, BTHUR0008_RS27355, odhA, odhB, adhP, BTHUR0008_RS12195, BTHUR0008_RS17545, BTHUR0008_RS14805, BTHUR0008_RS03955, BTHUR0008_RS24555, BTHUR0008_RS23415, BTHUR0008_RS24035, BTHUR0008_RS08880, BTHUR0008_RS02665, ystJ, mgsA, pflA, BTHUR0008_RS11040, pta, BTHUR0008_RS28830